Phenylalanine, tyrosine and tryptophan biosynthesis in an organism or community that the file does not name
Subsystem of 2014_05_22_model (marichards/methanococcus), a genome-scale metabolic model of an organism or community that the file does not name. It holds 19 reactions and 17 genes.
The model file names no subsystems; reactions are grouped by the subsystem or pathway that their identifiers have in BiGG, VMH, KEGG or MetaCyc, so a group may be only a fragment of its pathway.

- Oxaloacetate + Pretyrosine ⇌ L-Aspartate + Prephenate in the cytosol. L-Aspartate:2-oxoglutarate aminotransferase (EC 2.6.1.57, 2.6.1.78), encoded by mmp1072 or mmp1527.
- H + Prephenate → CO2 + H2O + Phenylpyruvate in the cytosol. Prephenate hydro-lyase (decarboxylating) (EC 4.2.1.51, 4.2.1.91), encoded by mmp1528.
- NADP + Prephenate → CO2 + NADPH + p-hydroxyphenylpyruvate in the cytosol. Prephenate:NADP+ oxidoreductase(decarboxylating) (EC 1.3.1.13), encoded by mmp1514.
- NAD + Prephenate → CO2 + NADH + p-hydroxyphenylpyruvate in the cytosol. Prephenate:NAD+ oxidoreductase(decarboxylating) (EC 1.3.1.12), encoded by mmp1514.
- ATP + Shikimate ⇌ ADP + 3-phosphoshikimate in the cytosol. ATP:shikimate 3-phosphotransferase (EC 2.7.1.71), encoded by mmp0320.
- Phosphoenolpyruvate + 3-phosphoshikimate ⇌ H + Phosphate + 5-O-1-Carboxyvinyl-3-phosphoshikimate in the cytosol. Phosphoenolpyruvate:3-phosphoshikimate (EC 2.5.1.19), encoded by mmp1205.
- 5-O-1-Carboxyvinyl-3-phosphoshikimate → H + Phosphate + Chorismate in the cytosol. 5-O-(1-Carboxyvinyl)-3-phosphoshikimate phosphate-lyase (EC 4.2.3.5), encoded by mmp1333.
- NH3 + Chorismate → H + H2O + Pyruvate + Anthranilate in the cytosol. Chorismate pyruvate-lyase (amino-accepting) (EC 4.1.3.27), encoded by mmp1006 and mmp1005.
- PRPP + Anthranilate → PPi + N-5-phosphoribosyl-anthranilate in the cytosol. N-(5-Phospho-D-ribosyl)anthranilate:pyrophosphate (EC 2.4.2.18), encoded by mmp1007.
- N-5-phosphoribosyl-anthranilate ⇌ 1-2-carboxyphenylamino-1-deoxyribulose_5-phosphate in the cytosol. N-(5-Phospho-beta-D-ribosyl)anthranilate ketol-isomerase (EC 5.3.1.24), encoded by mmp1004.
- H + 1-2-carboxyphenylamino-1-deoxyribulose_5-phosphate → CO2 + H2O + Indoleglycerol_phosphate in the cytosol. 1-(2-Carboxyphenylamino)-1-deoxy-D-ribulose-5-phosphate (EC 4.1.1.48), encoded by mmp1008.
- Indoleglycerol_phosphate ⇌ Glyceraldehyde3-phosphate + indol in the cytosol. (1S,2R)-1-C-(indol-3-yl)glycerol 3-phosphate (EC 4.1.2.8, 4.2.1.20), encoded by mmp1002 and mmp1003.
- L-Serine + indol → H2O + L-Tryptophan in the cytosol. L-Serine hydro-lyase (adding indoleglycerol-phosphate) (EC 4.2.1.122, 4.2.1.20), encoded by mmp1002 and mmp1003.
- L-Glutamine + Chorismate → H + L-Glutamate + Pyruvate + Anthranilate in the cytosol. Chorismate pyruvate-lyase (amino-accepting) (EC 4.1.3.27), encoded by mmp1006 and mmp1005.
- Chorismate → Prephenate in the cytosol. Chorismate pyruvatemutase (EC 5.4.99.5), no gene assigned.
- NADP + Shikimate ⇌ H + NADPH + 3-Dehydroshikimate in the cytosol. Shikimate:NADP+ 5-oxidoreductase (EC 1.1.1.25, 1.1.1.282), encoded by mmp0936.
- H2O + Phosphoenolpyruvate + D-Erythrose4-phosphate → H + DAHP + Phosphate in the cytosol. Phosphoenolpyruvate:D-erythrose-4-phosphate (EC 2.5.1.54, 4.1.2.15), encoded by mmp1528.
- DAHP → H + 5-Dehydroquinate + Phosphate in the cytosol. 2-Dehydro-3-deoxy-D-arabino-heptonate 7-phosphate phosphate-lyase (EC 4.2.3.4), encoded by mmp0006.
- 5-Dehydroquinate → H2O + 3-Dehydroshikimate in the cytosol. 3-Dehydroquinate hydro-lyase (EC 4.2.1.10), encoded by mmp1394.